bin64.mdl (vicru93/Community-scale-metabolic-modelling-in-AD): Transport, extracellular
Organism: an organism or community that the file does not name
6 reactions and 10 genes.
The model file names no subsystems; reactions are grouped by the subsystem or pathway that their identifiers have in BiGG, VMH, KEGG or MetaCyc, so a group may be only a fragment of its pathway.

1. Transport of succinate, extracellular, EC 2.A.56.-.-
   Succinate [extracellular space] + H+ [extracellular space] ⇌ Succinate [cytosol] + H+ [cytosol]
   Genes: bin64.fa_assembly.RAST.CDS.554_mRNA and bin64.fa_assembly.RAST.CDS.554
   MetaNetX MNXR104622

2. Ammonia transport via diffusion
   NH3 [extracellular space] ⇌ NH3 [cytosol]
   Genes: bin64.fa_assembly.RAST.CDS.89_mRNA and bin64.fa_assembly.RAST.CDS.87_mRNA and bin64.fa_assembly.RAST.CDS.87 and bin64.fa_assembly.RAST.CDS.89
   Rhea 28749; MetaNetX MNXR101950

3. Inorganic phosphate transporter, EC 2.A.20.-.-
   Phosphate [cytosol] + H+ [cytosol] → Phosphate [extracellular space] + H+ [extracellular space]
   Genes: bin64.fa_assembly.RAST.CDS.2214 and bin64.fa_assembly.RAST.CDS.1002 and bin64.fa_assembly.RAST.CDS.2214_mRNA and bin64.fa_assembly.RAST.CDS.1002_mRNA
   MetaNetX MNXR102872

4. ethanol transport via diffusion (extracellular to periplasm)
   Ethanol [cytosol] ⇌ Ethanol [extracellular space]
   MetaNetX MNXR97980

5. sulfite transport via diffusion (extracellular to periplasm)
   Sulfite [cytosol] → Sulfite [extracellular space]
   MetaNetX MNXR104460

6. Cobalt-ABC transport
   H2O [cytosol] + ATP [cytosol] + Co2+ [extracellular space] → ADP [cytosol] + Phosphate [cytosol] + H+ [cytosol] + Co2+ [cytosol]
   MetaNetX MNXR96862

Genes: bin64.fa_assembly.RAST.CDS.554_mRNA, bin64.fa_assembly.RAST.CDS.554, bin64.fa_assembly.RAST.CDS.89_mRNA, bin64.fa_assembly.RAST.CDS.87_mRNA, bin64.fa_assembly.RAST.CDS.87, bin64.fa_assembly.RAST.CDS.89, bin64.fa_assembly.RAST.CDS.2214, bin64.fa_assembly.RAST.CDS.1002, bin64.fa_assembly.RAST.CDS.2214_mRNA, bin64.fa_assembly.RAST.CDS.1002_mRNA